# Mycolic acid biosynthesis - Staphylococcus aureus subsp. aureus ST398 (MRSA)
KEGG pathway sug00074
Organism: Staphylococcus aureus subsp. aureus ST398 (MRSA) (Prokaryotes > Bacteria > Bacilli > Staphylococcus)
Genes are placed on KEGG's reference pathway by orthology. The organism may not use every step.
Class: Metabolism > Lipid metabolism

Mycolic acids are alpha-alkyl, beta-hydroxy long-chain fatty acids, which are essential components of the cell walls of mycobacteria and related bacteria such as Nocardia and Rhodococcus. The structures of mycolic acids are composed of a meromycolic chain and an alpha-branch. Functional groups and carbon chain lengths vary depending on the genus, species and strain levels of bacteria. Corynebacteria also synthesize mycolic acids, called corynomycolic acids, which are shorter and less modified than mycobacterial mycolic acids. In mycobacteria, the biosynthetic pathway starts with de novo synthesis and elongation of fatty acids by FAS I and FAS II, respectively. FAS II products undergo further elongation, desaturation and modification to produce meromycolic acids, while carboxylation of very-long-chain acyl-CoA further elongated by FAS I yields carboxyacyl-CoA (alpha-branch). Mycolic beta-ketoester formed by condensation of the activated meromycolic chain and the carboxylated acyl chain, upon reduction, leads to the mature mycolate, TMM (trehalose monomycolate). Mycolyltransferase (Ag85) then catalyzes the transfer of a mycolate from TMM to the cell wall arabinogalactan and to other TMMs to form mAGP and TDM (trehalose dimycolate), respectively.

## Reactions
  Malonyl-CoA + Acyl-carrier protein => Malonyl-[acyl-carrier protein]. Malonyl-CoA + Acyl-carrier protein <=> CoA + Malonyl-[acyl-carrier protein] (R01626, EC 2.3.1.39). Catalysed by [acyl-carrier-protein] S-malonyltransferase: fabD (SAPIG1229).
  Apo-[acyl-carrier protein] => Acyl-carrier protein. CoA + Apo-[acyl-carrier protein] <=> Adenosine 3',5'-bisphosphate + Acyl-carrier protein (R01625, EC 2.7.8.7). Catalysed by holo-[acyl-carrier protein] synthase: acpS (SAPIG2112).

## Other genes on the map
  acpP (SAPIG1232): acyl carrier protein [K02078]

## Compounds on the reference map, across all species
Acetyl-CoA; D-Glucose; Malonyl-CoA; Acyl-carrier protein; alpha,alpha-Trehalose; Malonyl-[acyl-carrier protein]; Long-chain acyl-CoA; Apo-[acyl-carrier protein]; Long-chain acyl-[acyl-carrier protein]; Very-long-chain acyl-CoA; Glucose monomycolate; Very-long-chain alpha-carboxyacyl-CoA; Long-chain 3-oxoacyl-[acyl-carrier protein]; Long-chain (3R)-3-hydroxyacyl-[acyl-carrier protein]; Long-chain trans-2-enoyl-[acyl-carrier protein]; Very-long-chain acyl-[acyl-carrier protein]; Very-long-chain 3-oxoacyl-[acyl-carrier protein]; Very-long-chain (3R)-3-hydroxyacyl-[acyl-carrier protein]; Very-long-chain trans-2-enoyl-[acyl-carrier protein]; Ultra-long-chain mono-unsaturated acyl-[acyl-carrier protein]; Ultra-long-chain mono-unsaturated 3-oxo-fatty acyl-[acyl-carrier protein]; Ultra-long-chain mono-unsaturated (3R)-3-hydroxyacyl-[acyl-carrier protein]; Ultra-long-chain mono-unsaturated trans-2-enoyl-[acyl-carrier protein]; Ultra-long-chain di-unsaturated acyl-[acyl-carrier protein]; Ultra-long-chain di-unsaturated 3-oxo-fatty acyl-[acyl-carrier protein]; Ultra-long-chain di-unsaturated (3R)-3-hydroxyacyl-[acyl-carrier protein]; Ultra-long-chain di-unsaturated trans-2-enoyl-[acyl-carrier protein]; Meromycolic acid; Meromycoloyl-[acp Pks13]; Trehalose mycolic-beta-ketoester; Trehalose monomycolate; Trehalose dimycolate; Mycolic acid; mAGP

## Related pathways
  Fatty acid biosynthesis; Starch and sucrose metabolism
